KBase model GCF_000959245.1: Exchange and demand reactions
Organism: Burkholderia ubonensis MSMB22
131 reactions.

Boundary reactions, extracellular space, leaves the system: Gly-Gln; Menaquinone 8; Amylotriose; BET; Gly-Cys; L-Aspartate; GABA; Cytosine; D-Mannitol; Ubiquinone-8; L-methionine R-oxide; Sulfoacetate; hexanesulfonate; Gly-Met; Taurine; Spermidine; Maltohexaose; L-Cysteate; gly-asp-L; Vitamin B12; N-Acetyl-D-glucosamine; L-Alanine; Fumarate; D-Glucarate; Gly-Phe; Ornithine; Thyminose; Glycerol-3-phosphate; Isethionate; Thiamin; D-Methionine; Sorbitol; Hg2+; Sucrose; Maltose; Nitrite; 2-Demethylmenaquinol 8; MOPS; Ala-His; Uracil; Ursin; Cys-Gly; H2S2O3; Menaquinol 8; L-Malate; L-Glutamine; Ala-Gln; L-Valine; Cd2+; Cbl; L-alanylglycine; D-Galacturonate; Ala-Leu; L-Methionine S-oxide; L-Glutamate; GLUM; L-Histidine; L-Arabinose; Pb; L-Methionine; Allantoin; CO2; Succinate; Vitamin B12r; L-Arginine; Gly-Tyr; Galactose; (R)-3-Hydroxybutanoate; ala-L-asp-L; Gly-Leu; methanesulfonate; ala-L-glu-L; L-Lysine; Nitrate; gly-glu-L; met-L-ala-L; Malonate; Glucuronate; D-Mucic acid; L-Tyrosine; L-Tryptophan; Xylose; Aminoethanol; L-Leucine; Ubiquinol-8; 4-Hydroxy-benzylalcohol; D-Ribose; gly-pro-L; Glycerol; PPi; Putrescine; TRHL; L-Proline; ethanesulfonate; Salicin; L-Isoleucine; Dulcose; D-Mannose; L-Phenylalanine; L-Lactate; XAN; 2-Oxoglutarate; HYXN; butanesulfonate; Urea; ala-L-Thr-L; Fe(III)dicitrate; gly-asn-L; Citrate; D-Fructose; 2-Demethylmenaquinone 8.
Boundary reactions, extracellular space, both ways: Ni2+; Ca2+; O2; H+; Sulfate; Mn2+; Cl-; fe3; K+; Co2+; Phosphate; Cu2+; Zn2+; Mg; D-Glucose; NH3; Na+; H2O.
Boundary reactions, cytosol, leaves the system: Biomass; S-Adenosyl-4-methylthio-2-oxobutanoate.